Starch and sucrose metabolism in Acinetobacter baumannii strain 470.2673
Subsystem of iCN718 strain model 470.2673, a genome-scale metabolic model of Acinetobacter baumannii strain 470.2673. It holds 3 reactions and 2 genes.

1. Trehalose-6-phosphate hydrolase, EC 3.2.1.122, 3.2.1.93
   H2O + Alpha,alpha'-Trehalose 6-phosphate => D-Glucose 6-phosphate + D-Glucose  (cytosol)

2. Alpha,alpha-trehalose-phosphate synthase (UDP-forming), EC 2.4.1.15
   D-Glucose 6-phosphate + UDPglucose <=> H+ + Alpha,alpha'-Trehalose 6-phosphate + UDP C9H11N2O12P2  (cytosol)
   Genes: ABAYE3007

3. Trehalose-phosphatase, EC 3.1.3.12
   H2O + Alpha,alpha'-Trehalose 6-phosphate => Phosphate + Trehalose  (cytosol)
   Genes: ABAYE3006